Biosynthesis of cofactors - Chenopodium quinoa (quinoa)
KEGG pathway cqi01240
Organism: Chenopodium quinoa (quinoa) (Eukaryotes > Plants > Eudicots > Goosefoot family)
Projected from a reference pathway through KEGG orthologs, so not all of it need apply to this organism.
Only part of this genome's gene assignments is listed here.
Class: Pathway map

Tocopherol/tocotorienol biosynthesis, homogentisate + phytyl/geranylgeranyl-PP => tocopherol/tocotorienol (module M00112, complete in this genome):
(1) Phytyl diphosphate + Homogentisate => 2-Methyl-6-phytylquinol. Phytyl diphosphate + Homogentisate <=> 2-Methyl-6-phytylquinol + Diphosphate + CO2 (R07500, EC 2.5.1.115). Catalysed by homogentisate phytyltransferase / homogentisate geranylgeranyltransferase: 110690856, 110706467, 110733734.
(2) 2-Methyl-6-phytylquinol => 2,3-Dimethyl-5-phytylquinol. 2-Methyl-6-phytylquinol + S-Adenosyl-L-methionine <=> 2,3-Dimethyl-5-phytylquinol + S-Adenosyl-L-homocysteine (R07501, EC 2.1.1.295). Catalysed by MPBQ/MSBQ methyltransferase: 110728964.
(3) 2,3-Dimethyl-5-phytylquinol <=> gamma-Tocopherol (R07502, EC 5.5.1.24). Catalysed by tocopherol cyclase: 110705597.
(4) gamma-Tocopherol => alpha-Tocopherol. S-Adenosyl-L-methionine + gamma-Tocopherol <=> S-Adenosyl-L-homocysteine + alpha-Tocopherol (R07236, EC 2.1.1.95). Catalysed by tocopherol O-methyltransferase: 110693052.
(5) From the product of step 1: 2-Methyl-6-phytylquinol <=> delta-Tocopherol (R07503, EC 5.5.1.24). Catalysed by tocopherol cyclase: 110705597.
(6) delta-Tocopherol => beta-Tocopherol. delta-Tocopherol + S-Adenosyl-L-methionine <=> beta-Tocopherol + S-Adenosyl-L-homocysteine (R07504, EC 2.1.1.95). Catalysed by tocopherol O-methyltransferase: 110693052.
(7) From the substrate of step 1: Geranylgeranyl diphosphate + Homogentisate => 6-Geranylgeranyl-2-methylbenzene-1,4-diol. Geranylgeranyl diphosphate + Homogentisate <=> Diphosphate + 6-Geranylgeranyl-2-methylbenzene-1,4-diol + CO2 (R10708, EC 2.5.1.116). Catalysed by homogentisate phytyltransferase / homogentisate geranylgeranyltransferase: 110690856, 110706467, 110733734.
(8) 6-Geranylgeranyl-2-methylbenzene-1,4-diol => 6-Geranylgeranyl-2,3-dimethylbenzene-1,4-diol. S-Adenosyl-L-methionine + 6-Geranylgeranyl-2-methylbenzene-1,4-diol <=> S-Adenosyl-L-homocysteine + 6-Geranylgeranyl-2,3-dimethylbenzene-1,4-diol (R10710, EC 2.1.1.295). Catalysed by MPBQ/MSBQ methyltransferase: 110728964.
(9) 6-Geranylgeranyl-2,3-dimethylbenzene-1,4-diol => gamma-Tocotrienol. gamma-Tocotrienol <=> 6-Geranylgeranyl-2,3-dimethylbenzene-1,4-diol (R10624, EC 5.5.1.24). Catalysed by tocopherol cyclase: 110705597.
(10) gamma-Tocotrienol => alpha-Tocotrienol. S-Adenosyl-L-methionine + gamma-Tocotrienol <=> S-Adenosyl-L-homocysteine + alpha-Tocotrienol (R10491, EC 2.1.1.95). Catalysed by tocopherol O-methyltransferase: 110693052.
(11) From the product of step 7: 6-Geranylgeranyl-2-methylbenzene-1,4-diol => delta-Tocotrienol. delta-Tocotrienol <=> 6-Geranylgeranyl-2-methylbenzene-1,4-diol (R10623, EC 5.5.1.24). Catalysed by tocopherol cyclase: 110705597.
(12) delta-Tocotrienol => beta-Tocotrienol. S-Adenosyl-L-methionine + delta-Tocotrienol <=> S-Adenosyl-L-homocysteine + beta-Tocotrienol (R10492, EC 2.1.1.95). Catalysed by tocopherol O-methyltransferase: 110693052.

Phylloquinone biosynthesis, chorismate (+ phytyl-PP) => phylloquinol (module M00932, complete in this genome):
(1) Chorismate <=> Isochorismate (R01717, EC 5.4.4.2). Catalysed by isochorismate synthase / 2-succinyl-5-enolpyruvyl-6-hydroxy-3-cyclohexene-1-carboxylate synthase / 2-succinyl-6-hydroxy-2,4-cyclohexadiene-1-carboxylate synthase / o-succinylbenzoate synthase: 110721096.
(2) Isochorismate => 2-Succinyl-5-enolpyruvyl-6-hydroxy-3-cyclohexene-1-carboxylate. Isochorismate + 2-Oxoglutarate <=> 2-Succinyl-5-enolpyruvyl-6-hydroxy-3-cyclohexene-1-carboxylate + CO2 (R08165, EC 2.2.1.9). Catalysed by isochorismate synthase / 2-succinyl-5-enolpyruvyl-6-hydroxy-3-cyclohexene-1-carboxylate synthase / 2-succinyl-6-hydroxy-2,4-cyclohexadiene-1-carboxylate synthase / o-succinylbenzoate synthase: 110721096.
(3) 2-Succinyl-5-enolpyruvyl-6-hydroxy-3-cyclohexene-1-carboxylate => (1R,6R)-6-Hydroxy-2-succinylcyclohexa-2,4-diene-1-carboxylate. 2-Succinyl-5-enolpyruvyl-6-hydroxy-3-cyclohexene-1-carboxylate <=> (1R,6R)-6-Hydroxy-2-succinylcyclohexa-2,4-diene-1-carboxylate + Pyruvate (R08166, EC 4.2.99.20). Catalysed by isochorismate synthase / 2-succinyl-5-enolpyruvyl-6-hydroxy-3-cyclohexene-1-carboxylate synthase / 2-succinyl-6-hydroxy-2,4-cyclohexadiene-1-carboxylate synthase / o-succinylbenzoate synthase: 110721096.
(4) (1R,6R)-6-Hydroxy-2-succinylcyclohexa-2,4-diene-1-carboxylate => 2-Succinylbenzoate. 2-Succinylbenzoate + H2O <=> (1R,6R)-6-Hydroxy-2-succinylcyclohexa-2,4-diene-1-carboxylate (R04031, EC 4.2.1.113). Catalysed by isochorismate synthase / 2-succinyl-5-enolpyruvyl-6-hydroxy-3-cyclohexene-1-carboxylate synthase / 2-succinyl-6-hydroxy-2,4-cyclohexadiene-1-carboxylate synthase / o-succinylbenzoate synthase: 110721096.
(5) 2-Succinylbenzoate => 2-Succinylbenzoyl-CoA. ATP + 2-Succinylbenzoate + CoA <=> AMP + Diphosphate + 2-Succinylbenzoyl-CoA (R04030, EC 6.2.1.26). Catalysed by o-succinylbenzoate---CoA ligase: 110693260.
(6) 2-Succinylbenzoyl-CoA => 1,4-Dihydroxy-2-naphthoyl-CoA. Reaction R07263.
(7) 1,4-Dihydroxy-2-naphthoyl-CoA => 1,4-Dihydroxy-2-naphthoate. 1,4-Dihydroxy-2-naphthoyl-CoA + H2O <=> 1,4-Dihydroxy-2-naphthoate + CoA (R07262, EC 3.1.2.28). Catalysed by 1,4-dihydroxy-2-naphthoyl-CoA hydrolase: 110717410, 110738611, 110738614.
(8) 1,4-Dihydroxy-2-naphthoate => 2-Carboxy-1,4-naphthoquinone. Reaction R12254.
(9) 2-Carboxy-1,4-naphthoquinone + Phytyl diphosphate => 2-Phytyl-1,4-naphthoquinone. Reaction R12255.
(10) 2-Phytyl-1,4-naphthoquinone => Demethylphylloquinol. Reaction R11061.
(11) Demethylphylloquinol => Phylloquinol. Reaction R04994.

Pyrimidine ribonucleotide biosynthesis, UMP => UDP/UTP,CDP/CTP (module M00052, complete in this genome):
(1) UMP <=> UDP. ATP + UMP <=> ADP + UDP (R00158, EC 2.7.4.14, 2.7.4.22). Catalysed by uridylate kinase: 110702360, 110705653; UMP-CMP kinase: 110682753, 110695892, 110696531, 110697257, 110714267, 110725348.
(2) UDP <=> UTP. ATP + UDP <=> ADP + UTP (R00156, EC 2.7.4.6). Catalysed by nucleoside-diphosphate kinase: 110687903, 110720496, 110721543, 110721544, 110726803.
(3) UTP => CTP. ATP + UTP + Ammonia <=> ADP + Orthophosphate + CTP (R00571, EC 6.3.4.2). Catalysed by CTP synthase: 110727490, 110729026, 110734328. Alternatively: ATP + UTP + L-Glutamine + H2O <=> ADP + Orthophosphate + CTP + L-Glutamate (R00573, EC 6.3.4.2). Catalysed by CTP synthase: 110727490, 110729026, 110734328.
(4) CTP <=> CDP. ATP + CDP <=> ADP + CTP (R00570, EC 2.7.4.6). Catalysed by nucleoside-diphosphate kinase: 110687903, 110720496, 110721543, 110721544, 110726803.

Adenine ribonucleotide biosynthesis, IMP => ADP,ATP (module M00049, complete in this genome):
(1) IMP => N6-(1,2-Dicarboxyethyl)-AMP. GTP + IMP + L-Aspartate <=> GDP + Orthophosphate + N6-(1,2-Dicarboxyethyl)-AMP (R01135, EC 6.3.4.4). Catalysed by adenylosuccinate synthase: 110691459, 110707243.
(2) N6-(1,2-Dicarboxyethyl)-AMP => AMP. N6-(1,2-Dicarboxyethyl)-AMP <=> Fumarate + AMP (R01083, EC 4.3.2.2). Catalysed by adenylosuccinate lyase: 110687782, 110703426.
(3) AMP => ADP. ATP + AMP <=> 2 ADP (R00127, EC 2.7.4.3). Catalysed by adenylate kinase: 110696382, 110697579, 110699511, 110706075, 110708084, 110711388, 110713889, 110724280, 110724286, 110725223, 110739754, 110739759; adenylate kinase: 110737774.
(4) ADP => ATP. ATP + NDP <=> ADP + Nucleoside triphosphate (R00331, EC 2.7.4.6). Catalysed by nucleoside-diphosphate kinase: 110687903, 110720496, 110721543, 110721544, 110726803.

Lipoic acid biosynthesis, plants and bacteria, octanoyl-ACP => dihydrolipoyl-E2/H (module M00881, complete in this genome):
(1) Octanoyl-[acp] => [Lipoyl-carrier protein E2]-N6-octanoyl-L-lysine. Octanoyl-[acp] + Lipoyl-carrier protein E2 <=> [Lipoyl-carrier protein E2]-N6-octanoyl-L-lysine + Acyl-carrier protein (R12427, EC 2.3.1.181). Catalysed by lipoyl(octanoyl) transferase: 110726259.
(2) [Lipoyl-carrier protein E2]-N6-octanoyl-L-lysine => Enzyme N6-(dihydrolipoyl)lysine. [Lipoyl-carrier protein E2]-N6-octanoyl-L-lysine + [Fe-S] cluster scaffold protein carrying a [4Fe-4S]2+ cluster + 2 S-Adenosyl-L-methionine + 2 Reduced [2Fe-2S] ferredoxin + 8 H+ <=> Enzyme N6-(dihydrolipoyl)lysine + [Fe-S] cluster scaffold protein + 2 Hydrogen sulfide + 4 Fe2+ + 2 L-Methionine + 2 5'-Deoxyadenosine + 2 Oxidized [2Fe-2S] ferredoxin (R12423, EC 2.8.1.8). Catalysed by lipoyl synthase: 110709458.
(3) From the substrate of step 1: Octanoyl-[acp] => [Glycine cleavage system H]-N6-octanoyl-L-lysine. Octanoyl-[acp] + Glycine cleavage system H <=> [Glycine cleavage system H]-N6-octanoyl-L-lysine + Acyl-carrier protein (R12428, EC 2.3.1.181). Catalysed by lipoyl(octanoyl) transferase: 110726259; lipoyl(octanoyl) transferase 2: 110695951.
(4) [Glycine cleavage system H]-N6-octanoyl-L-lysine => Dihydrolipoylprotein. [Glycine cleavage system H]-N6-octanoyl-L-lysine + [Fe-S] cluster scaffold protein carrying a [4Fe-4S]2+ cluster + 2 S-Adenosyl-L-methionine + 2 Reduced [2Fe-2S] ferredoxin + 8 H+ <=> Dihydrolipoylprotein + [Fe-S] cluster scaffold protein + 2 Hydrogen sulfide + 4 Fe2+ + 2 L-Methionine + 2 5'-Deoxyadenosine + 2 Oxidized [2Fe-2S] ferredoxin (R12424, EC 2.8.1.8). Catalysed by lipoyl synthase: 110709458.

Coenzyme A biosynthesis, pantothenate => CoA (module M00120, complete in this genome):
(1) Pantothenate => D-4'-Phosphopantothenate. Reaction R03018.
(2) D-4'-Phosphopantothenate => (R)-4'-Phosphopantothenoyl-L-cysteine. ATP + D-4'-Phosphopantothenate + L-Cysteine <=> AMP + Diphosphate + (R)-4'-Phosphopantothenoyl-L-cysteine (R04230, EC 6.3.2.51). Catalysed by phosphopantothenate---cysteine ligase (ATP): 110706674.
(3) (R)-4'-Phosphopantothenoyl-L-cysteine => Pantetheine 4'-phosphate. (R)-4'-Phosphopantothenoyl-L-cysteine <=> Pantetheine 4'-phosphate + CO2 (R03269, EC 4.1.1.36). Catalysed by phosphopantothenoylcysteine decarboxylase: 110698668, 110703257.
(4) Pantetheine 4'-phosphate => Dephospho-CoA. ATP + Pantetheine 4'-phosphate <=> Diphosphate + Dephospho-CoA (R03035, EC 2.7.7.3). Catalysed by pantetheine-phosphate adenylyltransferase: 110682506.
(5) Dephospho-CoA => CoA. Reaction R00130.

Biotin biosynthesis, pimeloyl-ACP/CoA => biotin (module M00123, complete in this genome):
(1) Pimeloyl-[acyl-carrier protein] => 8-Amino-7-oxononanoate. Pimeloyl-[acyl-carrier protein] + L-Alanine <=> 8-Amino-7-oxononanoate + Acyl-carrier protein + CO2 (R10124, EC 2.3.1.47). Catalysed by 8-amino-7-oxononanoate synthase: 110733624.
(2) New starting compound: Pimeloyl-CoA => 8-Amino-7-oxononanoate. Pimeloyl-CoA + L-Alanine <=> 8-Amino-7-oxononanoate + CoA + CO2 (R03210, EC 2.3.1.47). Catalysed by 8-amino-7-oxononanoate synthase: 110733624.
(3) 8-Amino-7-oxononanoate => 7,8-Diaminononanoate. Reaction R03231.
(4) 7,8-Diaminononanoate => Dethiobiotin. Reaction R03182.
(5) Dethiobiotin => Biotin. Dethiobiotin + Sulfur donor + 2 S-Adenosyl-L-methionine + 2 e- + 2 H+ <=> Biotin + 2 L-Methionine + 2 5'-Deoxyadenosine (R01078, EC 2.8.1.6). Catalysed by biotin synthase: 110697324.

Tetrahydrofolate biosynthesis, mediated by ribA and trpF, GTP => THF (module M00840, partly present):
(1) GTP => 2,5-Diamino-6-(5-phospho-D-ribosylamino)pyrimidin-4(3H)-one. GTP + 4 H2O <=> Formate + 2,5-Diamino-6-(5-phospho-D-ribosylamino)pyrimidin-4(3H)-one + 2 Orthophosphate (R00425, EC 3.5.4.25). Catalysed by 3,4-dihydroxy 2-butanone 4-phosphate synthase / GTP cyclohydrolase II: 110718658.
(2) 2,5-Diamino-6-(5-phospho-D-ribosylamino)pyrimidin-4(3H)-one => Dihydroneopterin phosphate. Reaction R11072.
(3) Dihydroneopterin phosphate => 7,8-Dihydroneopterin. Reaction R04621.
(4) 7,8-Dihydroneopterin => 6-(Hydroxymethyl)-7,8-dihydropterin. 7,8-Dihydroneopterin <=> Glycolaldehyde + 6-(Hydroxymethyl)-7,8-dihydropterin (R03504, EC 4.1.2.25). Catalysed by 7,8-dihydroneopterin aldolase/epimerase/oxygenase: 110683547, 110688187, 110711108.
(5) 6-(Hydroxymethyl)-7,8-dihydropterin => 6-Hydroxymethyl-7,8-dihydropterin diphosphate. ATP + 6-(Hydroxymethyl)-7,8-dihydropterin <=> AMP + 6-Hydroxymethyl-7,8-dihydropterin diphosphate (R03503, EC 2.7.6.3). Catalysed by 2-amino-4-hydroxy-6-hydroxymethyldihydropteridine diphosphokinase / dihydropteroate synthase: 110721688.
(6) From the product of step 4: 6-(Hydroxymethyl)-7,8-dihydropterin => Dihydropteroate. 6-(Hydroxymethyl)-7,8-dihydropterin + 4-Aminobenzoate <=> Dihydropteroate + H2O (R03066, EC 2.5.1.15). Catalysed by 2-amino-4-hydroxy-6-hydroxymethyldihydropteridine diphosphokinase / dihydropteroate synthase: 110721688.
(7) From the product of step 5: 6-Hydroxymethyl-7,8-dihydropterin diphosphate => Dihydropteroate. 6-Hydroxymethyl-7,8-dihydropterin diphosphate + 4-Aminobenzoate <=> Diphosphate + Dihydropteroate (R03067, EC 2.5.1.15). Catalysed by 2-amino-4-hydroxy-6-hydroxymethyldihydropteridine diphosphokinase / dihydropteroate synthase: 110721688.
(8) Dihydropteroate => Dihydrofolate. ATP + Dihydropteroate + L-Glutamate <=> ADP + Orthophosphate + Dihydrofolate (R02237, EC 6.3.2.12, 6.3.2.17). Catalysed by folylpolyglutamate synthase: 110710530, 110733344; dihydrofolate synthase: 110729225.
(9) Dihydrofolate <=> Tetrahydrofolate. Tetrahydrofolate + NAD+ <=> Dihydrofolate + NADH + H+ (R00936, EC 1.5.1.3). Catalysed by dihydrofolate reductase / thymidylate synthase: 110698439, 110702982, 110705118, 110724197. Alternatively: Tetrahydrofolate + NADP+ <=> Dihydrofolate + NADPH + H+ (R00939, EC 1.5.1.3). Catalysed by dihydrofolate reductase / thymidylate synthase: 110698439, 110702982, 110705118, 110724197.

Ascorbate biosynthesis, plants, fructose-6P => ascorbate (module M00114, partly present):
(1) D-Fructose 6-phosphate => D-Mannose 6-phosphate. D-Mannose 6-phosphate <=> D-Fructose 6-phosphate (R00772, EC 5.3.1.8). Catalysed by mannose-6-phosphate isomerase: 110720393.
(2) D-Mannose 6-phosphate <=> D-Mannose 1-phosphate (R01818, EC 5.4.2.8). Catalysed by phosphomannomutase: 110703619, 110721662.
(3) D-Mannose 1-phosphate => GDP-mannose. GTP + D-Mannose 1-phosphate <=> Diphosphate + GDP-mannose (R00885, EC 2.7.7.13). Catalysed by mannose-1-phosphate guanylyltransferase: 110684713, 110686718, 110700463, 110715308, 110722297, 110724889, 110733338.
(4) GDP-mannose <=> GDP-L-galactose. Reaction R00889.
(5) GDP-L-galactose => beta-L-Galactose 1-phosphate. GDP-L-galactose + D-Mannose 1-phosphate <=> beta-L-Galactose 1-phosphate + GDP-mannose (R07678, EC 2.7.7.69). Catalysed by GDP-L-galactose phosphorylase: 110703610, 110720920.
(6) beta-L-Galactose 1-phosphate => L-Galactose. beta-L-Galactose 1-phosphate + H2O <=> L-Galactose + Orthophosphate (R07674, EC 3.1.3.93). Catalysed by inositol-phosphate phosphatase / L-galactose 1-phosphate phosphatase: 110687456.
(7) L-Galactose => L-Galactono-1,4-lactone. Reaction R07675.
(8) L-Galactono-1,4-lactone => Ascorbate. Reaction R00640.

Further reactions:
- Uroporphyrinogen III => Precorrin 2. 2 S-Adenosyl-L-methionine + Uroporphyrinogen III <=> 2 S-Adenosyl-L-homocysteine + Precorrin 2 (R03194, EC 2.1.1.107). Catalysed by uroporphyrin-III C-methyltransferase: 110688754.
- L-Glutamate => L-Glutamyl-tRNA(Glu). tRNA(Glu) + L-Glutamate + ATP <=> L-Glutamyl-tRNA(Glu) + Diphosphate + AMP (R05578, EC 6.1.1.17). Catalysed by glutamyl-tRNA synthetase: 110682100, 110700272, 110718705, 110727533.
- (S)-4-Amino-5-oxopentanoate => 5-Aminolevulinate. 5-Aminolevulinate <=> (S)-4-Amino-5-oxopentanoate (R02272, EC 5.4.3.8). Catalysed by glutamate-1-semialdehyde 2,1-aminomutase: 110703947, 110710031, 110739673.
- Hydroxymethylbilane => Uroporphyrinogen III. Hydroxymethylbilane <=> Uroporphyrinogen III + H2O (R03165, EC 4.2.1.75). Catalysed by uroporphyrinogen-III synthase: 110696595.
- Uroporphyrinogen III => Coproporphyrinogen III. Uroporphyrinogen III <=> Coproporphyrinogen III + 4 CO2 (R03197, EC 4.1.1.37). Catalysed by uroporphyrinogen decarboxylase: 110716810.
- Malonyl-[acp] methyl ester => 3-Ketoglutaryl-[acp] methyl ester. Malonyl-[acp] methyl ester + Malonyl-[acyl-carrier protein] <=> 3-Ketoglutaryl-[acp] methyl ester + CO2 + Acyl-carrier protein (R10115, EC 2.3.1.179). Catalysed by 3-oxoacyl-[acyl-carrier-protein] synthase II: 110691882, 110701938, 110721806.
- 3-Ketoglutaryl-[acp] methyl ester => 3-Hydroxyglutaryl-[acp] methyl ester. 3-Ketoglutaryl-[acp] methyl ester + NADPH + H+ <=> 3-Hydroxyglutaryl-[acp] methyl ester + NADP+ (R10116, EC 1.1.1.100). Catalysed by 3-oxoacyl-[acyl-carrier protein] reductase: 110702855, 110707435, 110712365.
- Glutaryl-[acp] methyl ester => 3-Ketopimeloyl-[acp] methyl ester. Glutaryl-[acp] methyl ester + Malonyl-[acyl-carrier protein] <=> 3-Ketopimeloyl-[acp] methyl ester + CO2 + Acyl-carrier protein (R10119, EC 2.3.1.179). Catalysed by 3-oxoacyl-[acyl-carrier-protein] synthase II: 110691882, 110701938, 110721806.
- 3-Ketopimeloyl-[acp] methyl ester => 3-Hydroxypimeloyl-[acp] methyl ester. 3-Ketopimeloyl-[acp] methyl ester + NADPH + H+ <=> 3-Hydroxypimeloyl-[acp] methyl ester + NADP+ (R10120, EC 1.1.1.100). Catalysed by 3-oxoacyl-[acyl-carrier protein] reductase: 110702855, 110707435, 110712365.
- D-Ribulose 5-phosphate => L-3,4-Dihydroxybutan-2-one 4-phosphate. D-Ribulose 5-phosphate <=> L-3,4-Dihydroxybutan-2-one 4-phosphate + Formate (R07281, EC 4.1.99.12). Catalysed by 3,4-dihydroxy 2-butanone 4-phosphate synthase / GTP cyclohydrolase II: 110718658.
- Riboflavin => FMN. ATP + Riboflavin <=> ADP + FMN (R00549, EC 2.7.1.26). Catalysed by riboflavin kinase / FMN hydrolase: 110737661, 110739545.
- FMN => FAD. ATP + FMN <=> Diphosphate + FAD (R00161, EC 2.7.7.2). Catalysed by FAD synthetase: 110702113, 110716298.
- Aminoimidazole ribotide => 4-Amino-2-methyl-5-(phosphooxymethyl)pyrimidine. Aminoimidazole ribotide + S-Adenosyl-L-methionine <=> 4-Amino-2-methyl-5-(phosphooxymethyl)pyrimidine + 5'-Deoxyadenosine + L-Methionine + Formate + CO (R03472, EC 4.1.99.17). Catalysed by phosphomethylpyrimidine synthase: 110683422, 110688300.
- 2-Methoxy-6-all-trans-polyprenyl-1,4-benzoquinol => 5-Methoxy-2-methyl-3-(all-trans-polyprenyl)benzene-1,4-diol. S-Adenosyl-L-methionine + 2-Methoxy-6-all-trans-polyprenyl-1,4-benzoquinol <=> S-Adenosyl-L-homocysteine + 5-Methoxy-2-methyl-3-(all-trans-polyprenyl)benzene-1,4-diol (R09737, EC 2.1.1.201). Catalysed by 2-methoxy-6-polyprenyl-1,4-benzoquinol methylase: 110694447.
- 4-Hydroxy-3-polyprenylbenzoate => 3,4-Dihydroxy-5-polyprenylbenzoate. 4-Hydroxy-3-polyprenylbenzoate + 2 Reduced [2Fe-2S] ferredoxin + Oxygen + 2 H+ <=> 3,4-Dihydroxy-5-polyprenylbenzoate + 2 Oxidized [2Fe-2S] ferredoxin + H2O (R08770, EC 1.14.15.45). Catalysed by 4-hydroxy-3-polyprenylbenzoate 5-hydroxylase / 2-methoxy-6-polyprenylphenol 4-hydroxylase: 110687915.
- 3,4-Dihydroxy-5-polyprenylbenzoate => 3-Methoxy-4-hydroxy-5-polyprenylbenzoate. 3,4-Dihydroxy-5-polyprenylbenzoate + S-Adenosyl-L-methionine <=> 3-Methoxy-4-hydroxy-5-polyprenylbenzoate + S-Adenosyl-L-homocysteine (R08771, EC 2.1.1.114). Catalysed by polyprenyldihydroxybenzoate methyltransferase / 3-demethylubiquinol 3-O-methyltransferase: 110699670.
- 2-Polyprenyl-3-methyl-5-hydroxy-6-methoxy-1,4-benzoquinone => Ubiquinone. 2-Polyprenyl-3-methyl-5-hydroxy-6-methoxy-1,4-benzoquinone + S-Adenosyl-L-methionine <=> Ubiquinone + S-Adenosyl-L-homocysteine (R08781, EC 2.1.1.64). Catalysed by polyprenyldihydroxybenzoate methyltransferase / 3-demethylubiquinol 3-O-methyltransferase: 110699670.
- D-Glucose 1-phosphate => UDP-glucose. UTP + D-Glucose 1-phosphate <=> Diphosphate + UDP-glucose (R00289, EC 2.7.7.9). Catalysed by UTP--glucose-1-phosphate uridylyltransferase: 110681806, 110708270.
- D-Glucuronate => L-Gulonate. L-Gulonate + NADP+ <=> D-Glucuronate + NADPH + H+ (R01481, EC 1.1.1.2). Catalysed by alcohol dehydrogenase (NADP+): 110698203, 110735383.
- L-Gulono-1,4-lactone => Ascorbate. L-Gulono-1,4-lactone + Oxygen <=> Ascorbate + Hydrogen peroxide (R10053, EC 1.1.3.8). Catalysed by L-gulonolactone oxidase: 110711421, 110731645.
- 2-Oxo-3-hydroxy-4-phosphobutanoate <=> O-Phospho-4-hydroxy-L-threonine. O-Phospho-4-hydroxy-L-threonine + 2-Oxoglutarate <=> 2-Oxo-3-hydroxy-4-phosphobutanoate + L-Glutamate (R05085, EC 2.6.1.52). Catalysed by phosphoserine aminotransferase: 110694771, 110724867.
- Glycine + NAD+ => ADP-5-ethyl-4-methylthiazole-2-carboxylate. NAD+ + Glycine + [Protein]-L-cysteine <=> ADP-5-ethyl-4-methylthiazole-2-carboxylate + Nicotinamide + [Protein]-dehydroalanine + 3 H2O (R10685, EC 2.4.2.60). Catalysed by cysteine-dependent adenosine diphosphate thiazole synthase: 110721030.
- Thiamine => Thiamin diphosphate. ATP + Thiamine <=> AMP + Thiamin diphosphate (R00619, EC 2.7.6.2). Catalysed by thiamine pyrophosphokinase: 110727895.
- L-Glutamine => Carbamoyl phosphate. 2 ATP + L-Glutamine + HCO3- + H2O <=> 2 ADP + Orthophosphate + L-Glutamate + Carbamoyl phosphate (R00575, EC 6.3.5.5). Catalysed by carbamoyl-phosphate synthase large subunit: 110685368, 110713923; carbamoyl-phosphate synthase small subunit: 110702481, 110719480.
- Carbamoyl phosphate => N-Carbamoyl-L-aspartate. Carbamoyl phosphate + L-Aspartate <=> Orthophosphate + N-Carbamoyl-L-aspartate (R01397, EC 2.1.3.2). Catalysed by aspartate carbamoyltransferase catalytic subunit: 110720919, 110723892.
- N-Carbamoyl-L-aspartate => (S)-Dihydroorotate. (S)-Dihydroorotate + H2O <=> N-Carbamoyl-L-aspartate (R01993, EC 3.5.2.3). Catalysed by dihydroorotase: 110733011, 110734206, 110734268, 110738156.
- (S)-Dihydroorotate => Orotate. (S)-Dihydroorotate + Quinone <=> Orotate + Hydroquinone (R01868, EC 1.3.5.2). Catalysed by dihydroorotate dehydrogenase: 110705267, 110728534.
- Orotate + 5-Phospho-alpha-D-ribose 1-diphosphate => Orotidine 5'-phosphate. Orotidine 5'-phosphate + Diphosphate <=> Orotate + 5-Phospho-alpha-D-ribose 1-diphosphate (R01870, EC 2.4.2.10). Catalysed by uridine monophosphate synthetase: 110716288, 110717364, 110738368.
- Orotidine 5'-phosphate => UMP. Orotidine 5'-phosphate <=> UMP + CO2 (R00965, EC 4.1.1.23). Catalysed by uridine monophosphate synthetase: 110716288, 110717364, 110738368.
- L-Aspartate => Iminoaspartate. L-Aspartate + Oxygen <=> Iminoaspartate + Hydrogen peroxide (R00481, EC 1.4.3.16). Catalysed by L-aspartate oxidase: 110700051, 110709450.
- L-Valine <=> 3-Methyl-2-oxobutanoic acid. L-Valine + 2-Oxoglutarate <=> 3-Methyl-2-oxobutanoic acid + L-Glutamate (R01214, EC 2.6.1.42). Catalysed by branched-chain amino acid aminotransferase: 110686173, 110690904, 110690905, 110691105, 110692325, 110692373, 110692375, 110719991, 110722530, 110732056.
- (R)-Pantoate + beta-Alanine => Pantothenate. ATP + (R)-Pantoate + beta-Alanine <=> AMP + Diphosphate + Pantothenate (R02473, EC 6.3.2.1). Catalysed by pantoate--beta-alanine ligase: 110728083, 110731875.
- (8S)-3',8-Cyclo-7,8-dihydroguanosine 5'-triphosphate => Precursor Z. (8S)-3',8-Cyclo-7,8-dihydroguanosine 5'-triphosphate + H2O <=> Precursor Z + Diphosphate (R11372, EC 4.6.1.17). Catalysed by cyclic pyranopterin monophosphate synthase: 110714500.
- Molybdopterin => Adenylated molybdopterin. ATP + Molybdopterin <=> Diphosphate + Adenylated molybdopterin (R09726, EC 2.7.7.75). Catalysed by gephyrin: 110688211.
- Adenylated molybdopterin => Molybdoenzyme molybdenum cofactor. Adenylated molybdopterin + Molybdate <=> Molybdoenzyme molybdenum cofactor + AMP + H2O (R09735, EC 2.10.1.1). Catalysed by gephyrin: 110688211.
- 3-Aminopropanal => beta-Alanine. 3-Aminopropanal + NAD+ + H2O <=> beta-Alanine + NADH + H+ (R00904, EC 1.2.1.3). Catalysed by aldehyde dehydrogenase (NAD+): 110685874, 110685890, 110686663, 110694133, 110694134, 110694135, 110696021, 110696022, 110700413, 110701311, 110708489, 110709762, 110724605, 110736643.
- Tetrahydrofolate => 5,10-Methylenetetrahydrofolate. 5,10-Methylenetetrahydrofolate + Glycine + H2O <=> Tetrahydrofolate + L-Serine (R00945, EC 2.1.2.1). Catalysed by glycine hydroxymethyltransferase: 110694498, 110705473, 110706418, 110709837, 110711741, 110712734, 110713544, 110714912, 110715370, 110724681.
- 2-Methyl-6-solanyl-1,4-benzoquinol => Plastoquinol-9. S-Adenosyl-L-methionine + 2-Methyl-6-solanyl-1,4-benzoquinol <=> S-Adenosyl-L-homocysteine + Plastoquinol-9 (R10709, EC 2.1.1.295). Catalysed by MPBQ/MSBQ methyltransferase: 110728964.
- D-Ribose 5-phosphate + D-Glyceraldehyde 3-phosphate + L-Glutamine => Pyridoxal phosphate. D-Ribose 5-phosphate + D-Glyceraldehyde 3-phosphate + L-Glutamine <=> Pyridoxal phosphate + L-Glutamate + 3 H2O + Orthophosphate (R10089, EC 4.3.3.6). Catalysed by pyridoxal 5'-phosphate synthase pdxS subunit: 110688258; pyridoxal 5'-phosphate synthase pdxT subunit: 110712019.
- Chorismate => 4-Amino-4-deoxychorismate. Chorismate + L-Glutamine <=> 4-Amino-4-deoxychorismate + L-Glutamate (R01716, EC 2.6.1.85). Catalysed by para-aminobenzoate synthetase: 110722736.
- 4-Amino-4-deoxychorismate => 4-Aminobenzoate. 4-Amino-4-deoxychorismate <=> 4-Aminobenzoate + Pyruvate (R05553, EC 4.1.3.38). Catalysed by 4-amino-4-deoxychorismate lyase: 110689082, 110705609.
- GTP => 7,8-Dihydroneopterin 3'-triphosphate. GTP + H2O <=> 7,8-Dihydroneopterin 3'-triphosphate + Formate (R00424, EC 3.5.4.16). Catalysed by GTP cyclohydrolase IA: 110687789, 110687790, 110703420.
- Dihydrofolate <=> Folate. Dihydrofolate + NAD+ <=> Folate + NADH + H+ (R02235, EC 1.5.1.3). Catalysed by dihydrofolate reductase / thymidylate synthase: 110698439, 110702982, 110705118, 110724197.
- Folate => Tetrahydrofolate. Tetrahydrofolate + 2 NAD+ <=> Folate + 2 NADH + 2 H+ (R00937, EC 1.5.1.3). Catalysed by dihydrofolate reductase / thymidylate synthase: 110698439, 110702982, 110705118, 110724197.
- Tetrahydrofolate <=> THF-L-glutamate. ATP + Tetrahydrofolate + L-Glutamate <=> ADP + Orthophosphate + THF-L-glutamate (R00942, EC 6.3.2.17). Catalysed by folylpolyglutamate synthase: 110710530, 110733344.
- Folate => Tetrahydrofolate. Tetrahydrofolate + 2 NADP+ <=> Folate + 2 NADPH + 2 H+ (R00940, EC 1.5.1.3). Catalysed by dihydrofolate reductase / thymidylate synthase: 110698439, 110702982, 110705118, 110724197.
- Dihydrofolate <=> Folate. Dihydrofolate + NADP+ <=> Folate + NADPH + H+ (R02236, EC 1.5.1.3). Catalysed by dihydrofolate reductase / thymidylate synthase: 110698439, 110702982, 110705118, 110724197.
- UDP-glucuronate <=> UDP-D-galacturonate (R01385, EC 5.1.3.6). Catalysed by UDP-glucuronate 4-epimerase: 110714973, 110719366.
- 5-(2-Hydroxyethyl)-4-methylthiazole => 4-Methyl-5-(2-phosphooxyethyl)thiazole. ATP + 5-(2-Hydroxyethyl)-4-methylthiazole <=> ADP + 4-Methyl-5-(2-phosphooxyethyl)thiazole (R04448, EC 2.7.1.50). Catalysed by hydroxyethylthiazole kinase: 110692476.
- Enzyme N6-(dihydrolipoyl)lysine <=> Enzyme N6-(lipoyl)lysine. Enzyme N6-(dihydrolipoyl)lysine + NAD+ <=> Enzyme N6-(lipoyl)lysine + NADH + H+ (R07618, EC 1.8.1.4). Catalysed by dihydrolipoyl dehydrogenase: 110697208, 110718206, 110722076, 110738060.
- Pyridoxal <=> Pyridoxal phosphate. Pyridoxal phosphate + H2O <=> Pyridoxal + Orthophosphate (R00173, EC 3.1.3.74). Catalysed by pyridoxal phosphate phosphatase PHOSPHO2: 110705459, 110716612.
- Pyridoxal <=> Pyridoxal phosphate. ATP + Pyridoxal <=> ADP + Pyridoxal phosphate (R00174, EC 2.7.1.35). Catalysed by pyridoxine kinase: 110703741.
- Pyridoxine <=> Pyridoxine phosphate. ATP + Pyridoxine <=> ADP + Pyridoxine phosphate (R01909, EC 2.7.1.35). Catalysed by pyridoxine kinase: 110703741.
- Pyridoxine <=> Pyridoxine phosphate. Pyridoxine + Orthophosphate <=> Pyridoxine phosphate + H2O (R01911, EC 3.1.3.74). Catalysed by pyridoxal phosphate phosphatase PHOSPHO2: 110705459, 110716612.
- THF-polyglutamate <=> THF-polyglutamate. ATP + THF-polyglutamate(n) + L-Glutamate <=> ADP + Orthophosphate + THF-polyglutamate(n+1) (R04241, EC 6.3.2.17). Catalysed by folylpolyglutamate synthase: 110710530, 110733344.
- THF-polyglutamate => Tetrahydrofolate. THF-polyglutamate + (n-1) H2O <=> Tetrahydrofolate + (n-1) L-Glutamate (R04242, EC 3.4.19.9). Catalysed by gamma-glutamyl hydrolase: 110690162, 110734036.

Modules complete in this genome:
- Tocopherol/tocotorienol biosynthesis, homogentisate + phytyl/geranylgeranyl-PP => tocopherol/tocotorienol (M00112)
- Riboflavin biosynthesis, plants and bacteria, GTP => riboflavin/FMN/FAD (M00125)
- Adenine ribonucleotide biosynthesis, IMP => ADP,ATP (M00049)
- Pyrimidine ribonucleotide biosynthesis, UMP => UDP/UTP,CDP/CTP (M00052)
- Coenzyme A biosynthesis, pantothenate => CoA (M00120)
- Heme biosynthesis, plants and bacteria, glutamate => heme (M00121)
- Biotin biosynthesis, pimeloyl-ACP/CoA => biotin (M00123)
- Lipoic acid biosynthesis, plants and bacteria, octanoyl-ACP => dihydrolipoyl-E2/H (M00881)
- Lipoic acid biosynthesis, eukaryotes, octanoyl-ACP => dihydrolipoyl-H (M00882)
- Phylloquinone biosynthesis, chorismate (+ phytyl-PP) => phylloquinol (M00932)
- Plastoquinone biosynthesis, homogentisate + solanesyl-PP => plastoquinol (M00933)
- Pyridoxal phosphate biosynthesis, R5P + glyceraldehyde-3P + glutamine => pyridoxal-P (M00916)
